AGORA2 Enterococcus faecalis JH1: Glyoxylate and dicarboxylate metabolism
Organism: Enterococcus faecalis JH1
5 reactions and 5 genes.

reaction | equation | compartment | EC | gene rule | PMID
2-Hydroxy-3-oxoadipate glyoxylate-lyase (carboxylating) | 2-Hydroxy-3-oxoadipate + CO2 <-> 2-Oxoglutarate + glyoxylate + H+ | cytosol | - | EFIG_RS19950 | -
Glyoxylate Oxidase | glyoxylate + H2O + NAD+ -> 2 H+ + NADH + oxalate(2-) | cytosol | - | WP_002361555.1 | -
Phosphoglycolate Phosphatase | 2-phosphonatoglycolate(3-) + H2O -> glycolate + phosphate | cytosol | 3.1.3.18 | EFIG_RS06515 | -
tartronate semialdehyde reductase irreversible | 2-Hydroxy-3-oxopropanoate + H+ + NADH -> D-glycerate + NAD+ | cytosol | - | (EFIG_RS19280 or WP_002356274.1) or (EFIG_RS19280 or WP_002356274.1) | -
tartronate semialdehyde reductase, NADP | 2-Hydroxy-3-oxopropanoate + H+ + NADPH <-> D-glycerate + NADP+ | cytosol | 1.1.1.60 | (WP_002356274.1 or EFIG_RS19280) or (EFIG_RS19280 or WP_002356274.1) | -

Genes: EFIG_RS19950, WP_002361555.1, EFIG_RS06515, EFIG_RS19280, WP_002356274.1